iCbes, Genome-scale metabolic model of Cladicellulosiruptor bescii (zhanglab/GEM-iCbes): "Drug metabolism - other enzymes"
Organism: an organism or community that the file does not name
8 reactions and 6 genes.

1. 5'-deoxy-5-fluorocytidine aminohydrolase, EC 3.5.4.5
   H2O + 5'-Deoxy-5-fluorocytidine ⇌ Ammonia + 5'-Deoxy-5-fluorouridine  (cytosol)
   Genes: Athe_1777

2. 5-fluorouridine monophosphate:diphosphate phospho-alpha-D-ribosyl-transferase, EC 2.4.2.10
   5-Phospho-alpha-D-ribose 1-diphosphate + 5-FU ⇌ Diphosphate + 5-Fluorouridine monophosphate  (cytosol)
   Genes: Athe_1382 Closed in the default model.

3. 6-thioinosine 5'-monophosphate:diphosphate phospho-D-ribosyltransferase, EC 2.4.2.8
   5-Phospho-alpha-D-ribose 1-diphosphate + 6-Mercaptopurine ⇌ Diphosphate + 6-Thioinosine-5'-monophosphate  (cytosol)
   Genes: Athe_0641

4. 6-thioinosine 5'-monophosphate:NAD+ oxidoreductase, EC 1.1.1.205
   H2O + NAD+ + 6-Thioinosine-5'-monophosphate ⇌ NADH + H+ + 6-Thioxanthine 5'-monophosphate  (cytosol)
   Genes: Athe_1639

5. 6-thioxanthine 5'-monophosphate:L-glutamine amido-ligase (AMP-forming), EC 6.3.5.2
   H2O + ATP + L-Glutamine + 6-Thioxanthine 5'-monophosphate ⇌ Diphosphate + AMP + L-Glutamate + 2 H+ + 6-Thioguanosine monophosphate  (cytosol)
   Genes: Athe_1432

6. 6-thioguanosine monophosphate:diphosphate phospho-D-ribosyltransferase, EC 2.4.2.8
   5-Phospho-alpha-D-ribose 1-diphosphate + Thioguanine ⇌ Diphosphate + 6-Thioguanosine monophosphate  (cytosol)
   Genes: Athe_0641

7. 6-methylthiopurine 5'-monophosphate ribonucleotide:diphosphate phospho-D-ribosyltransferase, EC 2.4.2.8
   5-Phospho-alpha-D-ribose 1-diphosphate + 6-Methylmercaptopurine ⇌ Diphosphate + 6-Methylthiopurine 5'-monophosphate ribonucleotide  (cytosol)
   Genes: Athe_0641

8. SN38 glucuronide glucuronosohydrolase, EC 3.2.1.31
   H2O + SN38 glucuronide ⇌ D-Glucuronate + SN-38  (cytosol)
   Genes: Athe_2086

Genes: Athe_1777, Athe_1382, Athe_0641, Athe_1639, Athe_1432, Athe_2086